888060.3 (emmamglass/ProbioticsAndWomensHealth): Pentose and glucuronate interconversions
Organism: Centipeda periodontii DSM 2778
12 reactions and 17 genes.
The model file names no subsystems; reactions are grouped by the subsystem or pathway that their identifiers have in BiGG, VMH, KEGG or MetaCyc, so a group may be only a fragment of its pathway.
Identifiers like selo:AXE86_09060 are KEGG genes, often of other species, which seem to stand in for this genome's matching genes.

1. ATP:3-dehydro-L-gulonate 6-phosphotransferase, EC 2.7.1.53
   3-Dehydro-L-gulonate + ATP <-> 3-keto-L-gulonate-6-phosphate + ADP + H+  (cytosol)
   Genes: selo:AXE86_09060

2. ATP:L-xylulose 5-phosphotransferase, EC 2.7.1.53
   L-Lyxulose + ATP <-> L-Xylulose 5-phosphate + ADP + H+  (cytosol)
   Genes: selo:AXE86_09060

3. Ribulose Phosphate 3 Epimerase, EC 5.-.-.-, 5.1.3.1, 5.1.3.22
   L-ribulose-5-phosphate <-> L-Xylulose 5-phosphate  (cytosol)
   Genes: tphg:FUT81_09385

4. D-Xylonate hydro-lyase, EC 4.2.1.82
   D-Xylonate -> 2-Dehydro-3-deoxy-D-xylonate + H2O  (cytosol)
   Genes: clj:CLJU_c00610 or meg:DKB62_02755

5. 2-Dehydro-3-Deoxy-D-Pentonate Glycolaldehyde-Lyase (Pyruvate-Forming), EC 4.1.2.28
   2-Dehydro-3-deoxy-D-xylonate <-> Glycolaldehyde + Pyruvate  (cytosol)
   Genes: selt:BCS37_10060

6. GALU, EC 2.7.7.9
   UTP + Glucose-1-phosphate <-> PPi + UDP-glucose  (cytosol)
   Genes: selt:BCS37_05125

7. 2,3-cis-polyol(DPN) dehydrogenase (C3-5), EC 1.1.1.9
   Xylitol + NAD <-> NADH + H+ + D-Lyxulose  (cytosol)
   Genes: selo:AXE86_06940 or selo:AXE86_02700 or selo:AXE86_07080

8. Xylulokinase, EC 2.7.1.17
   D-Lyxulose + ATP <-> ADP + H+ + D-Xylulose5-phosphate  (cytosol)
   Genes: selo:AXE86_07065 or rpln:B1209_01225

9. L-ribulose-5-phosphate 4-epimerase, EC 5.1.3.4
   L-ribulose-5-phosphate <-> D-Xylulose5-phosphate  (cytosol)
   Genes: selo:AXE86_06295 or sri:SELR_04020

10. D-xylose:NADP+ 1-oxidoreductase, EC 1.1.1.179
   beta-D-Xylose + NADP <-> D-Xylonolactone + NADPH + H+  (cytosol)
   Genes: ppy:PPE_00921

11. D-Altronate:NAD+ 3-oxidoreductase, EC 1.1.1.58
   D-Altronate + NAD <-> D-Tagaturonate + NADH + H+  (cytosol)
   Genes: sbu:SpiBuddy_3010 or med:MELS_0553

12. D-Altronate Hydro-Lyase (2-Dehydro-3-Deoxy-D-Gluconate-Forming), EC 4.2.1.7
   D-Altronate -> H2O + 2-keto-3-deoxygluconate  (cytosol)
   Genes: med:MELS_0554

Genes: selo:AXE86_09060, tphg:FUT81_09385, clj:CLJU_c00610, meg:DKB62_02755, selt:BCS37_05125, selo:AXE86_07065, rpln:B1209_01225, selo:AXE86_06940, selo:AXE86_02700, selo:AXE86_07080, selt:BCS37_10060, ppy:PPE_00921, selo:AXE86_06295, sri:SELR_04020, sbu:SpiBuddy_3010, med:MELS_0553, med:MELS_0554